One subsystem of refData_noConstraints (opencobra/cobratoolbox), a genome-scale metabolic model of Homo sapiens: 38 reactions and 32 genes.

reaction | equation | compartment | EC | gene rule | PMID
3'-nucleotidase (AMP), lysosome | 3'-AMP(2-) + H2O -> Adenosine + phosphate | lysosome | 3.1.3.2 | (ACP2) or (ACP3) or (ACP6) or (ACP5) | -
Adenosine deaminase | H2O + H+ + Adenosine -> Ammonium + Inosine | cytosol | 3.5.4.4 | ADA | 12381379, 15016824
purine-nucleoside phosphorylase (Inosine) | phosphate + Inosine <-> Hypoxanthine + alpha-D-Ribose 1-phosphate | cytosol | 3.4.2.1 | PNP | 14706628, 6087295, 9305963
purine-nucleoside phosphorylase (Deoxyinosine) | phosphate + Deoxyinosine <-> 2-Deoxy-D-ribose 1-phosphate + Hypoxanthine | cytosol | 3.4.2.1 | PNP | 14706628, 6087295, 9305963
purine-nucleoside phosphorylase (Deoxyadenosine) | phosphate + 2-deoxyadenosine <-> 2-Deoxy-D-ribose 1-phosphate + Adenine | cytosol | 3.4.2.1 | PNP | 6087295, 9305963
purine-nucleoside phosphorylase (Deoxyguanosine) | phosphate + Deoxyguanosine <-> 2-Deoxy-D-ribose 1-phosphate + Guanine | cytosol | 3.4.2.1 | PNP | 6087295, 9305963
guanine deaminase | H2O + H+ + Guanine -> Ammonium + Xanthine | cytosol | 3.5.4.3 | GDA | 10075721
xanthine:NAD+ oxidoreductase Purine metabolism EC:1.17.1.4 | H2O + NAD+ + Xanthine -> H+ + NADH + Urate | cytosol | 1.17.1.4 | XDH | 11246119, 12632927
RE2591 | H+ + Urate -> H2O + urate radical | cytosol | - | - | 8325534 Closed in the default model.
RE2605 | L-ascorbate + urate radical -> Urate + monodehydroascorbate(1-) | cytosol | - | - | 8325534 Closed in the default model.
RE2888 | Hydrogen peroxide + Urate <-> Urea + alloxan | cytosol | 1.11.1.7 | (TPO) or (PRDX6) | 10600166
Xanthine:oxygen oxidoreductase Purine metabolism EC:1.17.3.2 | H2O + O2 + Xanthine -> Hydrogen peroxide + Urate | cytosol | 1.17.3.2 | XDH | 16087479, 1643670, 16756494, 18600557, 8343533
purine-nucleoside phosphorylase (Guanosine) | phosphate + Guanosine <-> Guanine + alpha-D-Ribose 1-phosphate | cytosol | 3.4.2.1 | PNP | 6087295, 9305963
Facilitated diffusion | Adenosine [cytosol] + Inosine [extracellular space] <-> Inosine [cytosol] + Adenosine [extracellular space] | several | - | - | 1550832, 8438778
Adenosine deaminase, extracellular | H+ + H2O + Adenosine -> Inosine + Ammonium | extracellular space | 3.5.4.4 | ADA | 12381379, 15016824
5'-nucleotidase (IMP) | H2O + IMP -> phosphate + Inosine | cytosol | 3.1.3.5 | (NT5C2) or (NT5C1B) or (NT5C1B) or (NT5C1A) or (NT5C3A) or (NT5E) | 11133996
5'-nucleotidase (dAMP), lysosome | H2O + dAMP(2-) -> phosphate + 2-deoxyadenosine | lysosome | 3.1.3.5 | (ACP2) or (ACP3) or (ACP6) or (ACP5) | -
5'-nucleotidase (AMP), lysosome | H2O + AMP -> Adenosine + phosphate | lysosome | 3.1.3.5 | (ACP2) or (ACP3) or (ACP6) or (ACP5) | -
5'-nucleotidase (dGMP), lysosomal | H2O + dGMP -> phosphate + Deoxyguanosine | lysosome | 3.1.3.5 | (ACP2) or (ACP3) or (ACP6) or (ACP5) | -
5'-nucleotidase (GMP), lysosome | H2O + GMP -> phosphate + Guanosine | lysosome | 3.1.3.5 | (ACP2) or (ACP3) or (ACP6) or (ACP5) | -
xanthine oxidase | O2 + H2O + Hypoxanthine -> Hydrogen peroxide + Xanthine | peroxisome | 1.1.1.204 | XDH | 18538891, 18538892
xanthine dehydrogenase, peroxisomal | NAD+ + H2O + Xanthine -> H+ + NADH + Urate | peroxisome | 1.1.1.204 | XDH | 12637268, 8670112
xanthine  oxidase,peroxisomal | O2 + H2O + Xanthine -> Hydrogen peroxide + Urate | peroxisome | 1.1.1.204 | XDH | 12637268, 8670112
Pyrophosphate phosphohydrolase EC:3.6.1.1 | H2O + Diphosphate -> H+ + 2 phosphate | peroxisome | 3.6.1.1 | LHPP or PPA2 or PPA1 | 10542310, 16300924
ATP pyrophosphohydrolase Purine metabolism EC:3.6.1.5 | H2O + ADP -> H+ + phosphate + AMP | cytosol | 3.6.1.5 | ENTPD1 or ENTPD3 or ENTPD8 | 11278936
Adenosine 5-monophosphate phosphohydrolase Purine metabolism EC:3.1.3.5 | H2O + AMP -> phosphate + Adenosine | mitochondrion | 3.1.3.5 | NT5C2 or NT5C1A or NT5C3A or NT5C or NT5E or NT5C1B or NT5M or NT5C1B-RDH14 | 1550832
AMP:pyrophosphate phosphoribosyltransferase Purine metabolism EC:2.4.2.7 | AMP + Diphosphate <-> Adenine + 5-Phospho-alpha-D-ribose 1-diphosphate | extracellular space | 2.4.2.7 | HPRT1 and APRT | 6778226, 692402
Guanosine 5-triphosphate pyrophosphohydrolase Purine metabolism EC:3.6.1.19 | H2O + GTP -> H+ + Diphosphate + GMP | cytosol | 3.6.1.19 | ITPA | 11278832, 4310599
NADH:guanosine-5-phosphate oxidoreductase(deaminating) Purine metabolism EC:1.7.1.7 | Ammonium + NADP+ + IMP <-> 2 H+ + NADPH + GMP | cytosol | 1.7.1.7 | GMPR2 or GMPR | 12009299, 12669231
ITP diphosphohydrolase Purine metabolism EC:3.6.1.5 | H2O + ITP(3-) <-> H+ + phosphate + IDP(3-) | extracellular space | 3.6.1.5 | ENTPD1 or ENTPD3 or ENTPD8 | 15652174, 16752921, 17095758
Mitochondrial Carrier (MC) TCDB:2.A.29.20.1 | ATP [cytosol] + AMP [peroxisome] <-> AMP [cytosol] + ATP [peroxisome] | several | - | SLC25A17 | 14598172, 18406340, 9759482
Facilitated diffusion | ATP [cytosol] + phosphate [mitochondrion] -> phosphate [cytosol] + ATP [mitochondrion] | several | - | - | 8132483
Postulated transport reaction | ATP [cytosol] + ADP [lysosome] -> ADP [cytosol] + ATP [lysosome] | several | - | - | 1459, 14598172, 18406340, 8132483
Utilized transport | ADP [cytosol] + ATP [peroxisome] <-> ATP [cytosol] + ADP [peroxisome] | several | 2.7.4.6 | - | 1459, 14598172, 18406340, 8132483
RE2888 | Hydrogen peroxide + Urate <-> Urea + alloxan | extracellular space | 1.11.1.7 | LPO | 10600166
RE2888 | Hydrogen peroxide + Urate <-> Urea + alloxan | nucleus | 1.11.1.7 | MPO | 10600166
RE3352 | H2O + 5-Hydroxyisourate <-> CO2 + Allantoin | cytosol | - | - | 11342423, 8248161
RE2813 | H2O + Allantoin <-> H+ + allantoate | cytosol | 3.5.2.5 | - | 11342423, 8248161

Genes: ACP2, ACP3, ACP6, ACP5, ADA, GDA, NT5C2, NT5C1B, NT5C1A, NT5C3A, NT5E, PNP, XDH, LHPP, PPA2, PPA1, ENTPD1, ENTPD3, ENTPD8, NT5C, NT5M, NT5C1B-RDH14, HPRT1, APRT, ITPA, GMPR2, GMPR, SLC25A17, TPO, PRDX6, LPO, MPO

Subsystem: Purine catabolism